Glucosinolate biosynthesis in Sinorhizobium meliloti (strain AK83)
Subsystem of Path2Models BMID000000140734, a genome-scale metabolic model of Sinorhizobium meliloti (strain AK83). It holds 3 reactions and 3 genes.
The model assigns no subsystems; reactions are grouped by the KEGG pathway of their KEGG reaction, so a group may be only a fragment of its pathway. Arrows are two-way because the pipeline did not curate directions.

1. L-Valine:2-oxoglutarate aminotransferase, EC 2.6.1.42, 2.6.1.6
   3-methyl-2-oxobutanoate + L-glutamate <-> L-valine zwitterion + 2-oxoglutarate  (intracellular)
   Genes: Sinme_0681 or Sinme_3548 or MetaCyc_GJDT_3610_MONOMER

2. L-Isoleucine:2-oxoglutarate aminotransferase, EC 2.6.1.42, 2.6.1.67
   2-oxoglutarate + L-isoleucine zwitterion <-> (S)-3-methyl-2-oxovalerate + L-glutamate  (intracellular)
   Genes: Sinme_0681 or Sinme_3548 or MetaCyc_GJDT_3610_MONOMER

3. L-Leucine:2-oxoglutarate aminotransferase, EC 2.6.1.42, 2.6.1.6, 2.6.1.67
   4-methyl-2-oxopentanoate + L-glutamate <-> L-leucine zwitterion + 2-oxoglutarate  (intracellular)
   Genes: Sinme_0681 or Sinme_3548 or MetaCyc_GJDT_3610_MONOMER